Glycerophospholipid metabolism in Enterococcus faecalis B1532 (part 1 of 2)
Subsystem of AGORA2 Enterococcus faecalis B1532, a genome-scale metabolic model of Enterococcus faecalis B1532, version 2.01. It holds 155 reactions and 21 genes.

- 14-methyl-hexa-decanoyl-ACP + CoA ⇌ acyl carrier protein + fa12coa,Anteiso-C17:0 CoA Anteisoheptadecanoyl-CoA in the cytosol. 14-methyl-hexa-decanoyl-ACP[acyl-carrier-protein] transferase (EC 2.3.1.180), encoded by S97_RS17485. MetaNetX MNXR53361.
- 2-methylbutanoyl-CoA(4-) + acyl carrier protein ⇌ 2-methylbutanoyl-ACP,2-methylbutyryl-ACP + CoA in the cytosol. 2-methylbutanoyl-CoA[acyl-carrier-protein] transferase (EC 2.3.1.180), encoded by S97_RS17485. MetaNetX MNXR53357.
- 12-methyl-tetra-decanoyl-ACP + CoA ⇌ acyl carrier protein + fa4coa,Anteiso-C15:0 CoA Anteisopentadecanoyl-CoA in the cytosol. 12-methyl-tetra-decanoyl-ACP[acyl-carrier-protein] transferase (EC 2.3.1.180), encoded by S97_RS17485. MetaNetX MNXR53360.
- acyl carrier protein + isobutyryl-CoA(4-) ⇌ 2-methylpropionyl-ACP,isobutyryl-ACP + CoA in the cytosol. 2-methylpropionyl-CoA[acyl-carrier-protein] transferase (EC 2.3.1.180), encoded by S97_RS17485. MetaNetX MNXR53359.
- 14-methyl-pentadecanoyl-ACP + CoA ⇌ acyl carrier protein + fa6coa,Iso-C16:0 CoA Isohexadecanoyl-CoA in the cytosol. 14-methyl-pentadecanoyl-ACP[acyl-carrier-protein] transferase (EC 2.3.1.180), encoded by S97_RS17485. MetaNetX MNXR53365.
- 15-methyl-hexa-decanoyl-ACP + CoA ⇌ acyl carrier protein + fa11coa, Iso-C17:0 CoA Isoheptadecanoyl-CoA in the cytosol. 15-methyl-hexa-decanoyl-ACP[acyl-carrier-protein] transferase (EC 2.3.1.180), encoded by S97_RS17485. MetaNetX MNXR53363.
- 13-methyl-tetra-decanoyl-ACP + CoA ⇌ acyl carrier protein + fa3coa,Iso-C15:0 CoA Isopentadecanoyl-CoA in the cytosol. 13-methyl-tetra-decanoyl-ACP[acyl-carrier-protein] transferase (EC 2.3.1.180), encoded by S97_RS17485. MetaNetX MNXR53362.
- 12-methyl-tridecanoyl-ACP + CoA ⇌ acyl carrier protein + fa1coa,Iso-C14:0 CoA Isotetradecanoyl-CoA in the cytosol. 12-methyl-tridecanoyl-ACP[acyl-carrier-protein] transferase (EC 2.3.1.180), encoded by S97_RS17485. MetaNetX MNXR53364.
- acyl carrier protein + Isovaleryl-CoA ⇌ 3-methylbutanoyl-ACP,isovaleryl-ACP + CoA in the cytosol. 3-methylbutanoyl-CoA[acyl-carrier-protein] transferase (EC 2.3.1.180), encoded by S97_RS17485. MetaNetX MNXR53358.
- CoA + Palmitoyl-ACP (n-C16:0ACP) ⇌ acyl carrier protein + Palmitoyl-CoA (n-C16:0CoA) in the cytosol. hexadecanoyl-ACP[acyl-carrier-protein] transferase (EC 2.3.1.180), encoded by S97_RS17485. MetaNetX MNXR78083.
- CoA + Octadecanoyl-ACP (n-C18:0ACP) ⇌ acyl carrier protein + Stearoyl-CoA (n-C18:0CoA) in the cytosol. stearyl-ACP[acyl-carrier-protein] transferase (EC 2.3.1.180), encoded by S97_RS17485. MetaNetX MNXR53368.
- CoA + Myristoyl-ACP (n-C14:0ACP) ⇌ acyl carrier protein + Tetradecanoyl-CoA (n-C14:0CoA) in the cytosol. tetradecanoyl-ACP[acyl-carrier-protein] transferase (EC 2.3.1.180), encoded by S97_RS17485. MetaNetX MNXR53366.
- 1-tetradecanoyl-sn-glycerol 3-phosphate + Tetradecanoyl-CoA (n-C14:0CoA) → CoA + 1,2-ditetradecanoyl-sn-glycerol 3-phosphate in the cytosol. myristoyl-1-acylglycerol-3-phosphate O-acyltransferase (EC 2.3.1.51), encoded by S97_RS16590. MetaNetX MNXR94333.
- CTP + H+ + 1,2-ditetradecanoyl-sn-glycerol 3-phosphate → CDP-1,2-ditetradecanoylglycerol + Diphosphate in the cytosol. CDP-diacylglycerol synthetase (n-C14:0) (EC 2.7.7.41), encoded by S97_RS15840. MetaNetX MNXR82152.
- CDP-1,2-ditetradecanoylglycerol + Glycerol 3-phosphate → CMP + H+ + Phosphatidylglycerophosphate (ditetradecanoyl, n-C14:0) in the cytosol. Phosphatidylglycerol synthase (n-C14:0) (EC 2.7.8.5), encoded by S97_RS19075. MetaNetX MNXR69693.
- 1-octadecanoyl-sn-glycerol 3-phosphate + Stearoyl-CoA (n-C18:0CoA) → CoA + 1,2-dioctadecanoyl-sn-glycerol 3-phosphate in the cytosol. stearoyl-1-acylglycerol-3-phosphate O-acyltransferase (EC 2.3.1.51), encoded by S97_RS16590. MetaNetX MNXR94334.
- CTP + H+ + 1,2-dioctadecanoyl-sn-glycerol 3-phosphate → CDP-1,2-dioctadecanoylglycerol + Diphosphate in the cytosol. CDP-diacylglycerol synthetase (n-C18:0) (EC 2.7.7.41), encoded by S97_RS15840. MetaNetX MNXR82154.
- CDP-1,2-dioctadecanoylglycerol + Glycerol 3-phosphate → CMP + H+ + Phosphatidylglycerophosphate (dioctadecanoyl, n-C18:0) in the cytosol. Phosphatidylglycerol synthase (n-C18:0) (EC 2.7.8.5), encoded by S97_RS19075. MetaNetX MNXR69698.
- H2O + Phosphatidylglycerophosphate (dioctadecanoyl, n-C18:0) → Phosphatidylglycerol (dioctadecanoyl, n-C18:0) + phosphate in the cytosol. phosphatidylglycerol phosphate phosphatase (n-C18:0) (EC 3.1.3.27), no gene assigned. MetaNetX MNXR69686.
- 2 Phosphatidylglycerol (dioctadecanoyl, n-C18:0) ⇌ cardiolipin (tetraoctadecanoyl, n-C18:0) + Glycerol in the cytosol. stearoyl-cardiolipin synthase (EC 2.7.8.-), encoded by S97_RS11875 or S97_RS07115. MetaNetX MNXR80555.
- 2 Phosphatidylglycerol (ditetradecanoyl, n-C14:0) ⇌ cardiolipin (tetratetradecanoyl, n-C14:0) + Glycerol in the cytosol. myristoyl-cardiolipin synthase (EC 2.7.8.-), encoded by S97_RS07115 or S97_RS11875. MetaNetX MNXR94338.
- 2 Phosphatidylglycerol (dihexadecanoyl, n-C16:0) ⇌ cardiolipin (tetrahexadecanoyl, n-C16:0) + Glycerol in the cytosol. palmitoyl-cardiolipin synthase (EC 2.7.8.-), encoded by S97_RS11875 or S97_RS07115. MetaNetX MNXR80553.
- 2 Phosphatidylglycerol (12-methyl-tetradecanoyl, anteiso-C15) ⇌ cardiolipin (12-methyl-tetradecanoyl, anteiso-C15) + Glycerol in the cytosol. anteisopentadecanoyl-cardiolipin synthase (EC 2.7.8.-), encoded by S97_RS11875 or S97_RS07115. MetaNetX MNXR80560.
- 2 Phosphatidylglycerol (14-methyl-hexadecanoyl, anteiso-C17) ⇌ cardiolipin (14-methyl-hexadecanoyl, anteiso-C17) + Glycerol in the cytosol. anteisoheptadecanoyl-cardiolipin synthase (EC 2.7.8.-), encoded by S97_RS11875 or S97_RS07115. MetaNetX MNXR80557.
- 2 Phosphatidylglycerol (12-methyltridecanoyl, iso-C14) ⇌ cardiolipin (12-methyl-tridecanoyl, iso-C14) + Glycerol in the cytosol. isotetradecanoyl-cardiolipin synthase (EC 2.7.8.-), encoded by S97_RS07115 or S97_RS11875. MetaNetX MNXR80558.
- 2 Phosphatidylglycerol (13-methyltetradecanoyl, iso-C15) ⇌ cardiolipin (13-methyl-tetradecanoyl, iso-C15) + Glycerol in the cytosol. isopentadecanoyl-cardiolipin synthase (EC 2.7.8.-), encoded by S97_RS11875 or S97_RS07115. MetaNetX MNXR80559.
- 2 Phosphatidylglycerol (14-methylpentadecanoyl, iso-C16) ⇌ cardiolipin (14-methyl-pentadecanoyl, iso-C16) + Glycerol in the cytosol. isohexadecanoyl-cardiolipin synthase (EC 2.7.8.-), encoded by S97_RS07115 or S97_RS11875. MetaNetX MNXR80561.
- 2 Phosphatidylglycerol (15-methyl-hexadecanoyl, iso-C17) ⇌ cardiolipin (15-methyl-hexadecanoyl, iso-C17) + Glycerol in the cytosol. isoheptadecanoyl-cardiolipin synthase (EC 2.7.8.-), encoded by S97_RS11875 or S97_RS07115. MetaNetX MNXR80556.
- Glycerol + NAD+ → glycerone + H+ + NADH in the cytosol. Glycerol dehydrogenase (EC 1.1.1.6), encoded by S97_RS08350 or S97_RS10680 or S97_RS19050. MetaNetX MNXR69172.
- ATP + Glycerol → ADP + Glycerol 3-phosphate + H+ in the cytosol. Glycerol Kinase (EC 2.7.1.30), encoded by S97_RS13375. Rhea 21647; KEGG R00847; MetaNetX MNXR100348.
- Dodecanoyl-ACP (n-C12:0ACP) + Glycerol 3-phosphate → 1-acyl-sn-glycerol 3-phosphate(2-) + acyl carrier protein in the cytosol. glycerol-3-phosphate acyltransferase (C12:0) (EC 2.3.1.15), encoded by S97_RS12030 and S97_RS18915. MetaNetX MNXR55513.
- 1-acyl-sn-glycerol 3-phosphate(2-) + Dodecanoyl-ACP (n-C12:0ACP) → acyl carrier protein + 1,2-didodecanoyl-sn-glycerol 3-phosphate in the cytosol. 1-tetradecanoyl-sn-glycerol 3-phosphate O-acyltransferase (n-C12:0) (EC 2.3.1.51), encoded by S97_RS16590. MetaNetX MNXR68311.
- CTP + H+ + 1,2-didodecanoyl-sn-glycerol 3-phosphate → CDP-1,2-didodecanoylglycerol + Diphosphate in the cytosol. CDP-diacylglycerol synthetase (n-C12:0) (EC 2.7.7.41), encoded by S97_RS15840. MetaNetX MNXR68647.
- CDP-1,2-didodecanoylglycerol + Glycerol 3-phosphate → CMP + H+ + Phosphatidylglycerophosphate (didodecanoyl, n-C12:0) in the cytosol. Phosphatidylglycerol synthase (n-C12:0) (EC 2.7.8.5), encoded by S97_RS19075. MetaNetX MNXR69692.
- 1-acyl-sn-glycerol 3-phosphate(2-) + H2O → laurate + Glycerol 3-phosphate + H+ in the cytosol. Lysophospholipase L1 (2-acylglycerophosphotidate, n-C12:0) (EC 3.1.1.5), encoded by S97_RS04625. MetaNetX MNXR3269.
- Glycerol 3-phosphate + Myristoyl-ACP (n-C14:0ACP) → 1-tetradecanoyl-sn-glycerol 3-phosphate + acyl carrier protein in the cytosol. glycerol-3-phosphate acyltransferase (C14:0) (EC 2.3.1.15), encoded by S97_RS12030 and S97_RS18915. MetaNetX MNXR69065.
- 1-tetradecanoyl-sn-glycerol 3-phosphate + Myristoyl-ACP (n-C14:0ACP) → acyl carrier protein + 1,2-ditetradecanoyl-sn-glycerol 3-phosphate in the cytosol. 1-tetradecanoyl-sn-glycerol 3-phosphate O-acyltransferase (n-C14:0) (EC 2.3.1.51), encoded by S97_RS16590. MetaNetX MNXR81582.
- 1-tetradecanoyl-sn-glycerol 3-phosphate + H2O → Glycerol 3-phosphate + H+ + tetradecanoate (n-C14:0) in the cytosol. Lysophospholipase L1 (2-acylglycerophosphotidate, n-C14:0) (EC 3.1.1.5), encoded by S97_RS04625. MetaNetX MNXR3270.
- Glycerol 3-phosphate + cis-tetradec-7-enoyl-[acyl-carrier protein] (n-C14:1) → 1-tetradec-7-enoyl-sn-glycerol 3-phosphate + acyl carrier protein in the cytosol. glycerol-3-phosphate acyltransferase (C14:1) (EC 2.3.1.15), encoded by S97_RS12030 and S97_RS18915. MetaNetX MNXR69066.
- 1-tetradec-7-enoyl-sn-glycerol 3-phosphate + cis-tetradec-7-enoyl-[acyl-carrier protein] (n-C14:1) → acyl carrier protein + 1,2-ditetradec-7-enoyl-sn-glycerol 3-phosphate in the cytosol. 1-tetradec-7-enoyl-sn-glycerol 3-phosphate O-acyltransferase (n-C14:1) (EC 2.3.1.51), encoded by S97_RS16590. MetaNetX MNXR68313.
- CTP + H+ + 1,2-ditetradec-7-enoyl-sn-glycerol 3-phosphate → CDP-1,2-ditetradec-7-enoylglycerol + Diphosphate in the cytosol. CDP-diacylglycerol synthetase (n-C14:1) (EC 2.7.7.41), encoded by S97_RS15840. MetaNetX MNXR68649.
- CDP-1,2-ditetradec-7-enoylglycerol + Glycerol 3-phosphate → CMP + H+ + Phosphatidylglycerophosphate (ditetradec-7-enoyl, n-C14:1) in the cytosol. Phosphatidylglycerol synthase (n-C14:1) (EC 2.7.8.5), encoded by S97_RS19075. MetaNetX MNXR69694.
- 1-tetradec-7-enoyl-sn-glycerol 3-phosphate + H2O → Glycerol 3-phosphate + H+ + tetradecenoate (n-C14:1) in the cytosol. Lysophospholipase L1 (2-acylglycerophosphotidate, n-C14:1) (EC 3.1.1.5), encoded by S97_RS04625. MetaNetX MNXR69333.
- Glycerol 3-phosphate + Palmitoyl-ACP (n-C16:0ACP) → 1-hexadecanoyl-sn-glycerol 3-phosphate + acyl carrier protein in the cytosol. glycerol-3-phosphate acyltransferase (C16:0) (EC 2.3.1.15), encoded by S97_RS18915 and S97_RS12030. MetaNetX MNXR69067.
- 1-hexadecanoyl-sn-glycerol 3-phosphate + Palmitoyl-CoA (n-C16:0CoA) → CoA + 1,2-dihexadecanoyl-sn-glycerol 3-phosphate in the cytosol. palmitoyl-1-acylglycerol-3-phosphate O-acyltransferase (EC 2.3.1.51), encoded by S97_RS16590. MetaNetX MNXR94332.
- CTP + H+ + 1,2-dihexadecanoyl-sn-glycerol 3-phosphate → CDP-1,2-dihexadecanoylglycerol + Diphosphate in the cytosol. CDP-diacylglycerol synthetase (n-C16:0) (EC 2.7.7.41), encoded by S97_RS15840. MetaNetX MNXR82153.
- CDP-1,2-dihexadecanoylglycerol + Glycerol 3-phosphate → CMP + H+ + Phosphatidylglycerophosphate (dihexadecanoyl, n-C16:0) in the cytosol. Phosphatidylglycerol synthase (n-C16:0) (EC 2.7.8.5), encoded by S97_RS19075. MetaNetX MNXR69695.
- 1-hexadecanoyl-sn-glycerol 3-phosphate + Palmitoyl-ACP (n-C16:0ACP) → acyl carrier protein + 1,2-dihexadecanoyl-sn-glycerol 3-phosphate in the cytosol. 1-hexadecanoyl-sn-glycerol 3-phosphate O-acyltransferase (n-C16:0) (EC 2.3.1.51), encoded by S97_RS16590. MetaNetX MNXR81583.
- 1-hexadecanoyl-sn-glycerol 3-phosphate + H2O → Glycerol 3-phosphate + H+ + Hexadecanoate (n-C16:0) in the cytosol. Lysophospholipase L1 (2-acylglycerophosphotidate, n-C16:0) (EC 3.1.1.5), encoded by S97_RS04625. MetaNetX MNXR69334.
- Glycerol 3-phosphate + cis-hexadec-9-enoyl-[acyl-carrier protein] (n-C16:1) → 1-hexadec-9-enoyl-sn-glycerol 3-phosphate + acyl carrier protein in the cytosol. glycerol-3-phosphate acyltransferase (C16:1) (EC 2.3.1.15), encoded by S97_RS18915 and S97_RS12030. MetaNetX MNXR82925.
- 1-hexadec-9-enoyl-sn-glycerol 3-phosphate + cis-hexadec-9-enoyl-[acyl-carrier protein] (n-C16:1) → acyl carrier protein + 1,2-dihexadec-9-enoyl-sn-glycerol 3-phosphate in the cytosol. 1-hexadec-7-enoyl-sn-glycerol 3-phosphate O-acyltransferase (n-C16:1) (EC 2.3.1.51), encoded by S97_RS16590. MetaNetX MNXR81585.
- CTP + H+ + 1,2-dihexadec-9-enoyl-sn-glycerol 3-phosphate → CDP-1,2-dihexadec-9-enoylglycerol + Diphosphate in the cytosol. CDP-diacylglycerol synthetase (n-C16:1) (EC 2.7.7.41), encoded by S97_RS15840. MetaNetX MNXR68652.
- CDP-1,2-dihexadec-9-enoylglycerol + Glycerol 3-phosphate → CMP + H+ + Phosphatidylglycerophosphate (dihexadec-9-enoyl, n-C16:1) in the cytosol. Phosphatidylglycerol synthase (n-C16:1) (EC 2.7.8.5), encoded by S97_RS19075. MetaNetX MNXR69697.
- 1-hexadec-9-enoyl-sn-glycerol 3-phosphate + H2O → Glycerol 3-phosphate + H+ + Hexadecenoate (n-C16:1) in the cytosol. Lysophospholipase L1 (2-acylglycerophosphotidate, n-C16:1) (EC 3.1.1.5), encoded by S97_RS04625. MetaNetX MNXR80380.
- Glycerol 3-phosphate + Octadecanoyl-ACP (n-C18:0ACP) → 1-octadecanoyl-sn-glycerol 3-phosphate + acyl carrier protein in the cytosol. glycerol-3-phosphate acyltransferase (C18:0) (EC 2.3.1.15), encoded by S97_RS18915 and S97_RS12030. MetaNetX MNXR82926.
- 1-octadecanoyl-sn-glycerol 3-phosphate + Octadecanoyl-ACP (n-C18:0ACP) → acyl carrier protein + 1,2-dioctadecanoyl-sn-glycerol 3-phosphate in the cytosol. 1-octadecanoyl-sn-glycerol 3-phosphate O-acyltransferase (n-C18:0) (EC 2.3.1.51), encoded by S97_RS16590. MetaNetX MNXR81586.
- H2O + 1,2-dioctadecanoyl-sn-glycerol 3-phosphate → 1,2-Diacyl-sn-glycerol (dioctadecanoyl, n-C18:0) + phosphate in the cytosol. Phosphatidate phosphatase (n-C18:0) (EC 3.1.3.4), no gene assigned. MetaNetX MNXR94236.
- 1,2-Diacyl-sn-glycerol (dioctadecanoyl, n-C18:0) + ATP → ADP + H+ + 1,2-dioctadecanoyl-sn-glycerol 3-phosphate in the cytosol. diacylglycerol kinase (n-C18:0) (EC 2.7.1.107), encoded by S97_RS15440. MetaNetX MNXR94183.
- 1-octadecanoyl-sn-glycerol 3-phosphate + H2O → Glycerol 3-phosphate + H+ + octadecanoate (n-C18:0) in the cytosol. Lysophospholipase L1 (2-acylglycerophosphotidate, n-C18:0) (EC 3.1.1.5), encoded by S97_RS04625. MetaNetX MNXR69336.
- Glycerol 3-phosphate + cis-octadec-11-enoyl-[acyl-carrier protein] (n-C18:1) → 1-octadec-11-enoyl-sn-glycerol 3-phosphate + acyl carrier protein in the cytosol. glycerol-3-phosphate acyltransferase (C18:1) (EC 2.3.1.15), encoded by S97_RS12030 and S97_RS18915. MetaNetX MNXR82928.
- 1-octadec-11-enoyl-sn-glycerol 3-phosphate + cis-octadec-11-enoyl-[acyl-carrier protein] (n-C18:1) → acyl carrier protein + 1,2-dioctadec-11-enoyl-sn-glycerol 3-phosphate in the cytosol. 1-octadec-7-enoyl-sn-glycerol 3-phosphate O-acyltransferase (n-C18:1) (EC 2.3.1.51), encoded by S97_RS16590. MetaNetX MNXR81588.
- CTP + H+ + 1,2-dioctadec-11-enoyl-sn-glycerol 3-phosphate → CDP-1,2-dioctadec-11-enoylglycerol + Diphosphate in the cytosol. CDP-diacylglycerol synthetase (n-C18:1) (EC 2.7.7.41), encoded by S97_RS15840. MetaNetX MNXR68654.
- CDP-1,2-dioctadec-11-enoylglycerol + Glycerol 3-phosphate → CMP + H+ + Phosphatidylglycerophosphate (dioctadec-11-enoyl, n-C18:1) in the cytosol. Phosphatidylglycerol synthase (n-C18:1) (EC 2.7.8.5), encoded by S97_RS19075. MetaNetX MNXR69699.
- 1-octadec-11-enoyl-sn-glycerol 3-phosphate + H2O → Glycerol 3-phosphate + H+ + octadecenoate (n-C18:1) in the cytosol. Lysophospholipase L1 (2-acylglycerophosphotidate, n-C18:1) (EC 3.1.1.5), encoded by S97_RS04625. MetaNetX MNXR69337.
- fa4coa,Anteiso-C15:0 CoA Anteisopentadecanoyl-CoA + Glycerol 3-phosphate + H+ → 1-anteisopentadecanoyl-sn-glycerol 3-phosphate (12-methyl-tetradecanoyl, anteiso-C15) + CoA in the cytosol. anteisopentadecanoyl-glycerol-3-phosphate O-acyltransferase (EC 2.3.1.15), encoded by S97_RS18915 and S97_RS12030. MetaNetX MNXR28666.
- 1-anteisopentadecanoyl-sn-glycerol 3-phosphate (12-methyl-tetradecanoyl, anteiso-C15) + fa4coa,Anteiso-C15:0 CoA Anteisopentadecanoyl-CoA → CoA + H+ + 1,2-dianteisopentadecanoyl-sn-glycerol 3-phosphate (12-methyl-tetradecanoyl, anteiso-C15) in the cytosol. anteisopentadecanoyl-1-acylglycerol-3-phosphate O-acyltransferase (EC 2.3.1.51), encoded by S97_RS16590. MetaNetX MNXR28675.
- CTP + H+ + 1,2-dianteisopentadecanoyl-sn-glycerol 3-phosphate (12-methyl-tetradecanoyl, anteiso-C15) → CDP-1,2-dianteisopentadecanoylglycerol (12-methyl-tetradecanoyl, anteiso-C15) + Diphosphate in the cytosol. anteisopentadecanoyl-phosphatidate cytidylyltransferase (EC 2.7.7.41), encoded by S97_RS15840. MetaNetX MNXR80505.
- CDP-1,2-dianteisopentadecanoylglycerol (12-methyl-tetradecanoyl, anteiso-C15) + Glycerol 3-phosphate → CMP + H+ + Phosphatidylglycerophosphate (12-methyl-tetradecanoyl, anteiso-C15) in the cytosol. anteisopentadecanoyl-CDPdiacylglycerolsn-glycerol-3-phosphate 3-phosphatidyltransferase (EC 2.7.8.5), encoded by S97_RS19075. MetaNetX MNXR28720.
- fa12coa,Anteiso-C17:0 CoA Anteisoheptadecanoyl-CoA + Glycerol 3-phosphate → 1-anteisoheptadecanoyl-sn-glycerol 3-phosphate (14-methyl-hexadecanoyl, anteiso-C17) + CoA in the cytosol. anteisoheptadecanoyl-glycerol-3-phosphate O-acyltransferase (EC 2.3.1.15), encoded by S97_RS12030 and S97_RS18915. MetaNetX MNXR28663.
- 1-anteisoheptadecanoyl-sn-glycerol 3-phosphate (14-methyl-hexadecanoyl, anteiso-C17) + fa12coa,Anteiso-C17:0 CoA Anteisoheptadecanoyl-CoA → CoA + 1,2-dianteisoheptadecanoyl-sn-glycerol 3-phosphate (14-methyl-hexadecanoyl, anteiso-C17) in the cytosol. anteisoheptadecanoyl-1-acylglycerol-3-phosphate O-acyltransferase (EC 2.3.1.51), encoded by S97_RS16590. MetaNetX MNXR28671.
- CTP + H+ + 1,2-dianteisoheptadecanoyl-sn-glycerol 3-phosphate (14-methyl-hexadecanoyl, anteiso-C17) → CDP-1,2-dianteisoheptadecanoylglycerol (14-methyl-hexadecanoyl, anteiso-C17) + Diphosphate in the cytosol. anteisoheptadecanoyl-phosphatidate cytidylyltransferase (EC 2.7.7.41), encoded by S97_RS15840. MetaNetX MNXR80502.
- CDP-1,2-dianteisoheptadecanoylglycerol (14-methyl-hexadecanoyl, anteiso-C17) + Glycerol 3-phosphate → CMP + H+ + Phosphatidylglycerophosphate (14-methyl-hexadecanoyl, anteiso-C17) in the cytosol. anteisoheptadecanoyl-CDPdiacylglycerolsn-glycerol-3-phosphate 3-phosphatidyltransferase (EC 2.7.8.5), encoded by S97_RS19075. MetaNetX MNXR28717.
- H2O + Phosphatidylglycerophosphate (14-methyl-hexadecanoyl, anteiso-C17) → Phosphatidylglycerol (14-methyl-hexadecanoyl, anteiso-C17) + phosphate in the cytosol. anteisoheptadecanoyl-Phosphatidylglycerophosphate phosphohydrolase (EC 3.1.3.27), no gene assigned. MetaNetX MNXR28723.
- CDP-1,2-dianteisoheptadecanoylglycerol (14-methyl-hexadecanoyl, anteiso-C17) + L-serine → CMP + H+ + Phosphatidylserine (14-methyl-hexadecanoyl, anteiso-C17) in the cytosol. anteisoheptadecanoyl-CDPdiacylglycerol-serine O-phosphatidyltransferase (EC 2.7.8.8), no gene assigned. MetaNetX MNXR28684.
- H+ + Phosphatidylserine (14-methyl-hexadecanoyl, anteiso-C17) → CO2 + Phosphatidylethanolamine (14-methyl-hexadecanoyl, anteiso-C17) in the cytosol. anteisoheptadecanoyl-phosphatidylserine decarboxylase (EC 4.1.1.65), no gene assigned. MetaNetX MNXR28690.
- H2O + 1,2-dianteisoheptadecanoyl-sn-glycerol 3-phosphate (14-methyl-hexadecanoyl, anteiso-C17) → 1,2-Dianteisoheptadecanoyl-sn-glycerol + phosphate in the cytosol. anteisoheptadecanoyl-phosphatidic acid phosphatase (EC 3.1.3.4), no gene assigned. MetaNetX MNXR28696.
- 1,2-Dianteisoheptadecanoyl-sn-glycerol + UDPglucose ⇌ H+ + Monoglucosyl-1,2 dianteisoheptadecanoylglycerol + UDP in the cytosol. anteisoheptadecanoyl-UDP-glucosyltransferase (monoglucosyl), no gene assigned. MetaNetX MNXR80529.
- Monoglucosyl-1,2 dianteisoheptadecanoylglycerol + UDPglucose ⇌ Diglucosyl-1,2 dianteisoheptadecanoylglycerol + H+ + UDP in the cytosol. anteisoheptadecanoyl-UDP-glucosyltransferase (diglucosyl), no gene assigned. MetaNetX MNXR80520.
- 1,2-Dianteisoheptadecanoyl-sn-glycerol + ATP → ADP + H+ + 1,2-dianteisoheptadecanoyl-sn-glycerol 3-phosphate (14-methyl-hexadecanoyl, anteiso-C17) in the cytosol. anteisoheptadecanoyl-Diacylglycerol kinase (EC 2.7.1.107), encoded by S97_RS15440. MetaNetX MNXR28711.